Reactions with no subsystem in an organism or community that the file does not name (part 8 of 14)
Subsystem of pairedModel_1A01_Kbase.sbml_6B07_Kbase (ashi198/FBA_analysis), a genome-scale metabolic model of an organism or community that the file does not name. It holds 2108 reactions.

- R 3 hydroxypalmitoyl acyl carrierprotein <=> H2O + 2E Hexadecenoyl acp in the cytosol_0. 3R 3 Hydroxypalmitoyl acyl carrier protein hydro lyase, no gene assigned. PROTEIN_ASSOCIATION:(1A01.fsa_assembly.RAST.CDS.200 or 1A01.fsa_assembly.RAST.CDS.1548)
- H2O + 2 tetradec 7 enoyl sn glycerol 3 phosphate => 2 H plus + Glycerol 3 phosphate + tetradecenoate in the cytosol_0. Lysophospholipase L2 2 acylglycerophosphotidate n C14 1, no gene assigned. PROTEIN_ASSOCIATION:(1A01.fsa_assembly.RAST.CDS.878 or 1A01.fsa_assembly.RAST.CDS.4219)
- S 3 Hydroxybutyryl CoA <=> R 3 Hydroxybutanoyl CoA in the cytosol_0. S 3 Hydroxybutanoyl CoA 3 epimerase, no gene assigned. PROTEIN_ASSOCIATION:(1A01.fsa_assembly.RAST.CDS.4787 or 1A01.fsa_assembly.RAST.CDS.3679)
- H2O + three disacharide linked murein units tetrapeptide crosslinked tetrapeptide A2pm D ala tetrapeptide corsslinked tetrapeptide A2pm D ala middle of chain <=> three disacharide linked murein units tetrapeptide crosslinked tetrapeptide A2pm D ala one uncrosslinked tetrapaptide middle of chain in the cytosol_0. murein D D endopeptidase murein4px4px4p periplasm, no gene assigned. PROTEIN_ASSOCIATION:(1A01.fsa_assembly.RAST.CDS.2604 or 1A01.fsa_assembly.RAST.CDS.4191 or 1A01.fsa_assembly.RAST.CDS.1373 or 1A01.fsa_assembly.RAST.CDS.342)
- ATP + 1 2 Diacyl sn glycerol didodecanoyl => ADP + 1 2 didodecanoyl sn glycerol 3 phosphate in the cytosol_0. diacylglycerol kinase n C12 0, no gene assigned. PROTEIN_ASSOCIATION:1A01.fsa_assembly.RAST.CDS.3484
- Methylisocitrate <=> H2O + cis 2 Methylaconitate in the cytosol_0. 2S 3R 3 Hydroxybutane 1 2 3 tricarboxylate hydro lyase, no gene assigned. PROTEIN_ASSOCIATION:1A01.fsa_assembly.RAST.CDS.1345
- H2O + XTP => H plus + Phosphate + XDP in the cytosol_0. RXN0 5074c, no gene assigned. PROTEIN_ASSOCIATION:1A01.fsa_assembly.RAST.CDS.4823
- H2O + GppppG <=> 2 GDP in the cytosol_0. Gp4G hydrolase, no gene assigned. PROTEIN_ASSOCIATION:1A01.fsa_assembly.RAST.CDS.4991
- ATP + H2O => PPi + 2 H plus + AMP in the cytosol_0. ATP diphosphohydrolase diphosphate forming, no gene assigned. PROTEIN_ASSOCIATION:1A01.fsa_assembly.RAST.CDS.1276
- H2O + 5 Hydroxyisourate => H plus + 5 Hydroxy 2 oxo 4 ureido 2 5 dihydro 1H imidazole 5 carboxylate in the cytosol_0. 5 hydroxyisourate amidohydrolase, no gene assigned. PROTEIN_ASSOCIATION:1A01.fsa_assembly.RAST.CDS.3083
- 5 Hydroxy 2 oxo 4 ureido 2 5 dihydro 1H imidazole 5 carboxylate => CO2 + R Allantoin in the cytosol_0. R06605, no gene assigned. PROTEIN_ASSOCIATION:Unknown
- H2O + cellobiose 6 phoshate => D Glucose + D glucose 6 phosphate in the cytosol_0. 6 phospho beta D glucosyl 1 4 D glucose 6 phosphoglucohydrolase, no gene assigned. PROTEIN_ASSOCIATION:(1A01.fsa_assembly.RAST.CDS.3775 or 1A01.fsa_assembly.RAST.CDS.4430)
- D Mannonate => H2O + 2 keto 3 deoxygluconate in the cytosol_0. D mannonate hydro lyase, no gene assigned. PROTEIN_ASSOCIATION:1A01.fsa_assembly.RAST.CDS.3464
- ATP + 2 keto 3 deoxygluconate => H plus + ADP + 2 Keto 3 deoxy 6 phosphogluconate in the cytosol_0. ATP 2 dehydro 3 deoxy D gluconate 6 phosphotransferase, no gene assigned. PROTEIN_ASSOCIATION:(1A01.fsa_assembly.RAST.CDS.2116 or 1A01.fsa_assembly.RAST.CDS.3382 or 1A01.fsa_assembly.RAST.CDS.3457 or 1A01.fsa_assembly.RAST.CDS.3444)
- 2 Keto 3 deoxy 6 phosphogluconate => Pyruvate + Glyceraldehyde3 phosphate in the cytosol_0. 2 dehydro 3 deoxy D gluconate 6 phosphate D glyceraldehyde 3 phosphate lyase, no gene assigned. PROTEIN_ASSOCIATION:(1A01.fsa_assembly.RAST.CDS.3383 or 1A01.fsa_assembly.RAST.CDS.3443 or 1A01.fsa_assembly.RAST.CDS.2115 or 1A01.fsa_assembly.RAST.CDS.3456)
- ATP + Thiamin => H plus + ADP + Thiamine phosphate in the cytosol_0. ATP thiamine phosphotransferase, no gene assigned. PROTEIN_ASSOCIATION:1A01.fsa_assembly.RAST.CDS.3861
- ATP + Pantetheine => H plus + ADP + Phosphopantetheine in the cytosol_0. ATP pantothenate 4 phosphotransferase, no gene assigned. PROTEIN_ASSOCIATION:1A01.fsa_assembly.RAST.CDS.2275
- H2O + 5 Hydroxyisourate => H plus + CO2 + Allantoin in the cytosol_0. R06064, no gene assigned. PROTEIN_ASSOCIATION:Unknown
- ATP + dIDP <=> ADP + dITP in the cytosol_0. ATP dIDP phosphotransferase, no gene assigned. PROTEIN_ASSOCIATION:1A01.fsa_assembly.RAST.CDS.4070
- H2O + dITP => PPi + 2 H plus + dIMP in the cytosol_0. 2 Deoxyinosine 5 triphosphate pyrophosphohydrolase, no gene assigned. PROTEIN_ASSOCIATION:1A01.fsa_assembly.RAST.CDS.1224
- H2O + 4 Nitrophenyl phosphate => Phosphate + PNP in the cytosol_0. 4 Nitrophenyl phosphate phosphohydrolase, no gene assigned. PROTEIN_ASSOCIATION:(1A01.fsa_assembly.RAST.CDS.1147 or 1A01.fsa_assembly.RAST.CDS.1704 or 1A01.fsa_assembly.RAST.CDS.4282)
- Ubiquinone 8 + S Dihydroorotate => Ubiquinol 8 + Orotate in the cytosol_0. S dihydroorotate quinone oxidoreductase, no gene assigned. PROTEIN_ASSOCIATION:1A01.fsa_assembly.RAST.CDS.207
- R 3 hydroxy cis myristol 7 eoyl acyl carrier protein <=> H2O + trans 3 cis 7 myristoleoyl acyl carrier protein in the cytosol_0. 3 hydroxyacyl acyl carrier protein dehydratase n C14 1, no gene assigned. PROTEIN_ASSOCIATION:(1A01.fsa_assembly.RAST.CDS.200 or 1A01.fsa_assembly.RAST.CDS.1548)
- H2O + GTP => Formamidopyrimidine nucleoside triphosphate in the cytosol_0. GTP 8 9 hydrolase, no gene assigned. PROTEIN_ASSOCIATION:(1A01.fsa_assembly.RAST.CDS.2715 or 1A01.fsa_assembly.RAST.CDS.4116 or 1A01.fsa_assembly.RAST.CDS.360)
- ATP + Pantoate + beta Alanine => PPi + 2 H plus + AMP + PAN in the cytosol_0. Pantoate beta alanine ligase AMP forming, no gene assigned. PROTEIN_ASSOCIATION:1A01.fsa_assembly.RAST.CDS.1335
- ATP + PAN => H plus + ADP + 4 phosphopantothenate in the cytosol_0. ATP pantothenate 4 phosphotransferase, no gene assigned. PROTEIN_ASSOCIATION:1A01.fsa_assembly.RAST.CDS.2275
- L alanine D glutamate <=> L alanine L glutamate in the cytosol_0. RXN0 5228c, no gene assigned. PROTEIN_ASSOCIATION:1A01.fsa_assembly.RAST.CDS.4296
- D mannose 6 phosphate <=> D Mannose1 phosphate in the cytosol_0. D mannose 6 phosphate 1 6 phosphomutase, no gene assigned. PROTEIN_ASSOCIATION:(1A01.fsa_assembly.RAST.CDS.747 or 1A01.fsa_assembly.RAST.CDS.900)
- GTP + D Mannose1 phosphate => PPi + GDP mannose in the cytosol_0. GTP alpha D mannose 1 phosphate guanylyltransferase, no gene assigned. PROTEIN_ASSOCIATION:1A01.fsa_assembly.RAST.CDS.746
- GDP + D Mannose1 phosphate => Phosphate + GDP mannose in the cytosol_0. GDP D mannose 1 phosphate guanylyltransferase, no gene assigned. PROTEIN_ASSOCIATION:1A01.fsa_assembly.RAST.CDS.746
- ADP D glycero D manno heptose <=> ADP L glycero D manno heptose in the cytosol_0. ADP D glycero D manno heptose 6 epimerase, no gene assigned. PROTEIN_ASSOCIATION:1A01.fsa_assembly.RAST.CDS.731
- Glucuronate <=> D Fructuronate in the cytosol_0. D glucuronate aldose ketose isomerase, no gene assigned. PROTEIN_ASSOCIATION:1A01.fsa_assembly.RAST.CDS.3458
- ATP + 1 2 Diisotetradecanoyl sn glycerol <=> ADP + 1 2 diisotetradecanoyl sn glycerol 3 phosphate in the cytosol_0. isotetradecanoyl Diacylglycerol kinase, no gene assigned. PROTEIN_ASSOCIATION:1A01.fsa_assembly.RAST.CDS.3484
- H2O + R S Lactoylglutathione => H plus + GSH + D Lactate in the cytosol_0. S Lactoylglutathione hydrolase, no gene assigned. PROTEIN_ASSOCIATION:1A01.fsa_assembly.RAST.CDS.1560
- Ubiquinone 8 + D Lactate => Pyruvate + Ubiquinol 8 in the cytosol_0. DLACTDEHYDROGFAD RXNcmetaexpCPD 9956, no gene assigned. PROTEIN_ASSOCIATION:1A01.fsa_assembly.RAST.CDS.4353
- ATP + CoA + Propionate => PPi + H plus + AMP + Propionyl CoA in the cytosol_0. Propanoate CoA ligase AMP forming, no gene assigned. PROTEIN_ASSOCIATION:1A01.fsa_assembly.RAST.CDS.2257
- NAD + Pretyrosine => CO2 + NADH + L Tyrosine in the cytosol_0. L arogenate NAD plus oxidoreductase, no gene assigned. PROTEIN_ASSOCIATION:1A01.fsa_assembly.RAST.CDS.4829
- 2 H2O + 2 Cytochrome c3 plus => 2 H plus + H2O2 + 2 Cytochrome c2 plus in the cytosol_0. ferrocytochrome c hydrogen peroxide oxidoreductase, no gene assigned. PROTEIN_ASSOCIATION:1A01.fsa_assembly.RAST.CDS.1132
- ATP + 1 2 Diacyl sn glycerol ditetradecanoyl => ADP + 1 2 ditetradecanoyl sn glycerol 3 phosphate in the cytosol_0. diacylglycerol kinase n C14 0, no gene assigned. PROTEIN_ASSOCIATION:1A01.fsa_assembly.RAST.CDS.3484
- NAD + 4 Phosphonooxy threonine => CO2 + 3 Amino 2 oxopropyl phosphate + NADH in the cytosol_0. 4 phosphonooxythreonine NAD oxidoreductase, no gene assigned. PROTEIN_ASSOCIATION:1A01.fsa_assembly.RAST.CDS.4988
- ATP + 1 2 Diacyl sn glycerol dihexadec 9 enoyl => ADP + 1 2 dihexadec 9 enoyl sn glycerol 3 phosphate in the cytosol_0. diacylglycerol kinase n C16 1, no gene assigned. PROTEIN_ASSOCIATION:1A01.fsa_assembly.RAST.CDS.3484
- H2O + Manninotriose => Galactose + Melibiose in the cytosol_0. R05549, no gene assigned. PROTEIN_ASSOCIATION:(1A01.fsa_assembly.RAST.CDS.3429 or 1A01.fsa_assembly.RAST.CDS.1443)
- PPi + Carboxyadenylated MPT synthases => ATP + MPT Synthases in the cytosol_0. adenylyltransferase and sulfurtransferase MOCS3, no gene assigned. PROTEIN_ASSOCIATION:(1A01.fsa_assembly.RAST.CDS.2717 or 1A01.fsa_assembly.RAST.CDS.4450)
- Sedoheptulose7 phosphate <=> D glycero alpha D manno Heptose 7 phosphate in the cytosol_0. D glycero alpha D manno heptose 7 phosphate aldose ketose isomerase, no gene assigned. PROTEIN_ASSOCIATION:1A01.fsa_assembly.RAST.CDS.1566
- H2O2 + 2 Oxo 6 aminocaproate => H2O + CO2 + 5 Aminopentanoate in the cytosol_0. RXN 8243c, no gene assigned. PROTEIN_ASSOCIATION:Unknown
- FMNH2 + DMAP <=> Phosphate + 3 3 4 5 tetramethyl 7 2S 3S 4R 2 3 4 trihydroxy 5 phosphonatooxypentyl 2 3 dihydro 1H 7H naphtho1 8 fgpteridine 9 118H 10H dione in the cytosol_0. rxn46694, no gene assigned. PROTEIN_ASSOCIATION:1A01.fsa_assembly.RAST.CDS.2472
- ATP + R Lipoic acid => PPi + Lipoyl AMP in the cytosol_0. ATP lipoate adenylyltransferase, no gene assigned. PROTEIN_ASSOCIATION:1A01.fsa_assembly.RAST.CDS.4444
- fe3 + Enterobactin => Fe enterochlin in the extracellular space. enterobactin FeIII binding spontaneous, no gene assigned. PROTEIN_ASSOCIATION:Unknown
- Isocitrate => Succinate + Glyoxalate in the cytosol_0. isocitrate glyoxylate lyase succinate forming, no gene assigned. PROTEIN_ASSOCIATION:6B07.fsa_assembly.RAST.CDS.2109
- CoA + ATP + Succinate <=> ADP + Phosphate + Succinyl CoA in the cytosol_0. Succinate CoA ligase ADP forming, no gene assigned. PROTEIN_ASSOCIATION:(6B07.fsa_assembly.RAST.CDS.1853 and 6B07.fsa_assembly.RAST.CDS.790)
- Dihydrolipoamide + Succinyl CoA <=> CoA + S Succinyldihydrolipoamide in the cytosol_0. succinyl CoA enzyme N6 dihydrolipoyllysine S succinyltransferase, no gene assigned. PROTEIN_ASSOCIATION:6B07.fsa_assembly.RAST.CDS.2434
- Lipoamide + 3 Carboxy 1 hydroxypropyl ThPP <=> TPP + S Succinyldihydrolipoamide in the cytosol_0. R03316, no gene assigned. PROTEIN_ASSOCIATION:6B07.fsa_assembly.RAST.CDS.2435
- H plus + TPP + Pyruvate => CO2 + 2 Hydroxyethyl ThPP in the cytosol_0. pyruvate thiamin diphosphate acetaldehydetransferase decarboxylating, no gene assigned. PROTEIN_ASSOCIATION:((6B07.fsa_assembly.RAST.CDS.539 and 6B07.fsa_assembly.RAST.CDS.537) or (6B07.fsa_assembly.RAST.CDS.22 and 6B07.fsa_assembly.RAST.CDS.44))
- Lipoamide + 2 Hydroxyethyl ThPP => TPP + S Acetyldihydrolipoamide in the cytosol_0. R03270, no gene assigned. PROTEIN_ASSOCIATION:(6B07.fsa_assembly.RAST.CDS.44 and 6B07.fsa_assembly.RAST.CDS.22)
- H plus + TPP + 2 Oxoglutarate => CO2 + 3 Carboxy 1 hydroxypropyl ThPP in the cytosol_0. R00621, no gene assigned. PROTEIN_ASSOCIATION:6B07.fsa_assembly.RAST.CDS.2435
- Lipoamide + 2 Methyl 1 hydroxypropyl TPP <=> TPP + S 2 Methylpropionyl dihydrolipoamide in the cytosol_0. R07600, no gene assigned. PROTEIN_ASSOCIATION:(6B07.fsa_assembly.RAST.CDS.577 and 6B07.fsa_assembly.RAST.CDS.577)
- H plus + TPP + 3MOP => CO2 + 2 Methyl 1 hydroxybutyl TPP in the cytosol_0. R07603, no gene assigned. PROTEIN_ASSOCIATION:(6B07.fsa_assembly.RAST.CDS.577 and 6B07.fsa_assembly.RAST.CDS.577)
- Lipoamide + 2 Methyl 1 hydroxybutyl TPP <=> TPP + S 2 Methylbutanoyl dihydrolipoamide E in the cytosol_0. R07604, no gene assigned. PROTEIN_ASSOCIATION:(6B07.fsa_assembly.RAST.CDS.577 and 6B07.fsa_assembly.RAST.CDS.577)
- Lipoamide + 3 Methyl 1 hydroxybutyl TPP <=> TPP + S 3 Methylbutanoyl dihydrolipoamide E in the cytosol_0. R07602, no gene assigned. PROTEIN_ASSOCIATION:(6B07.fsa_assembly.RAST.CDS.577 and 6B07.fsa_assembly.RAST.CDS.577)
- H plus + TPP + 3 Methyl 2 oxobutanoate => 2 Methyl 1 hydroxypropyl TPP + CO2 in the cytosol_0. R07599, no gene assigned. PROTEIN_ASSOCIATION:(6B07.fsa_assembly.RAST.CDS.577 and 6B07.fsa_assembly.RAST.CDS.577)
- H plus + TPP + 4MOP => CO2 + 3 Methyl 1 hydroxybutyl TPP in the cytosol_0. R07601, no gene assigned. PROTEIN_ASSOCIATION:(6B07.fsa_assembly.RAST.CDS.577 and 6B07.fsa_assembly.RAST.CDS.577)
- 2 Hydroxyethyl ThPP + 2 Oxobutyrate <=> TPP + 2 Aceto 2 hydroxybutanoate in the cytosol_0. S 2 Aceto 2 hydroxybutanoate pyruvate lyase carboxylating, no gene assigned. PROTEIN_ASSOCIATION:(6B07.fsa_assembly.RAST.CDS.537 and 6B07.fsa_assembly.RAST.CDS.539)
- 0.00280616 TPP + 0.179456 L Serine + 0.00280616 CoA + 40.1102 ATP + 0.00280616 UDP N acetylglucosamine + 0.00280616 NAD + 0.00280616 FAD + 0.0115366 dCTP + 0.00280616 NADP + 35.5403 H2O + 0.00280616 ACP + DNA replication + 0.00280616 Ubiquinone 8 + 0.50987 Glycine + 0.200831 L Aspartate + 0.135407 GTP + 0.00280616 Sulfate + 0.0841036 CTP + 0.0761465 L Cysteine + 0.219088 L Glutamate + 0.00280616 10 Formyltetrahydrofolate + 0.00280616 5 Methyltetrahydrofolate + 0.00280616 S Adenosyl L methionine + 0.0205094 dATP + 0.154519 L Phenylalanine + 0.427934 L Alanine + 0.00280616 Pyridoxal phosphate + 0.0792636 L Histidine + 0.219088 L Glutamine + 0.200831 L Asparagine + 0.00280616 Menaquinone 8 + 0.00280616 2 Demethylmenaquinone 8 + 0.0311453 phosphatidylethanolamine dioctadecanoyl + 0.00280616 Cu2 plus + 0.00280616 Tetrahydrofolate + 0.246697 L Arginine + 0.0908319 UTP + 0.0205094 TTP + 0.184355 L Proline + 0.0115366 dGTP + 0.00280616 K plus + 0.120677 L Tyrosine + 0.127801 L Methionine + 0.00280616 Heme + 0.00280616 Riboflavin + 0.00280616 FMN + 0.241799 L Isoleucine + 0.211073 L Threonine + RNA transcription + 0.375389 L Leucine + 0.00280616 BIOT + Protein biosynthesis + 0.0472019 L Tryptophan + 0.285438 L Lysine + 0.00280616 Mg + 0.00280616 Fe2 plus + 0.00280616 fe3 + 0.00280616 Mn2 plus + 0.00280616 Co2 plus + 0.00280616 Putrescine + 0.00280616 GSH + 0.00280616 Calomide + 0.352233 L Valine + 0.00280616 Siroheme + 0.0250106 Bactoprenyl diphosphate + 0.0250106 Peptidoglycan polymer n subunits + 0.00280616 Cl + 0.00280616 Zn2 plus + 0.0250106 core oligosaccharide lipid A + 0.0311453 Phosphatidylglycerol dioctadecanoyl + 0.00280616 Spermidine + 0.0311453 Stearoylcardiolipin B subtilis + 0.00280616 Ca2 plus => 0.48461 PPi + 40 H plus + 40 ADP + 39.9972 Phosphate + 0.00280616 apo ACP + 0.00280616 Cobinamide + 0.0250106 Peptidoglycan polymer n 1 subunits + 0.00280616 Dimethylbenzimidazole + Biomass in the cytosol_0. GramNegativeBiomass auto biomass, no gene assigned. PROTEIN_ASSOCIATION:
PROTEIN_CLASS:
- H plus + FAD + L Malate <=> Oxaloacetate + FADH2 in the cytosol_0. S Malate acceptor oxidoreductase, no gene assigned. PROTEIN_ASSOCIATION:6B07.fsa_assembly.RAST.CDS.1545
- ATP + Oxaloacetate => ADP + CO2 + Phosphoenolpyruvate in the cytosol_0. ATP oxaloacetate carboxy lyase transphosphorylatingphosphoenolpyruvate forming, no gene assigned. PROTEIN_ASSOCIATION:6B07.fsa_assembly.RAST.CDS.3354
- H plus + ADP + Phosphoenolpyruvate => ATP + Pyruvate in the cytosol_0. ATP pyruvate 2 O phosphotransferase, no gene assigned. PROTEIN_ASSOCIATION:(6B07.fsa_assembly.RAST.CDS.3156 or 6B07.fsa_assembly.RAST.CDS.2504)
- ATP + Pyruvate + H2CO3 <=> H plus + ADP + Oxaloacetate + Phosphate in the cytosol_0. Pyruvate carbon dioxide ligase ADP forming, no gene assigned. PROTEIN_ASSOCIATION:(6B07.fsa_assembly.RAST.CDS.1777 or 6B07.fsa_assembly.RAST.CDS.2706)
- NAD + L Malate <=> H plus + NADH + Oxaloacetate in the cytosol_0. S malate NAD plus oxidoreductase, no gene assigned. PROTEIN_ASSOCIATION:6B07.fsa_assembly.RAST.CDS.2066
- H plus + Oxaloacetate + Phosphate <=> CO2 + Phosphoenolpyruvate + H2O in the cytosol_0. phosphate oxaloacetate carboxy lyase adding phosphatephosphoenolpyruvate forming, no gene assigned. PROTEIN_ASSOCIATION:6B07.fsa_assembly.RAST.CDS.3749
- 2 Phospho D glycerate <=> Phosphoenolpyruvate + H2O in the cytosol_0. 2 phospho D glycerate hydro lyase phosphoenolpyruvate forming, no gene assigned. PROTEIN_ASSOCIATION:6B07.fsa_assembly.RAST.CDS.2222
- Phosphoenolpyruvate + H2O + D Arabinose5 phosphate => Phosphate + 3 Deoxy D manno octulosonate8 phosphate in the cytosol_0. phosphoenolpyruvate D arabinose 5 phosphate C 1 carboxyvinyltransferase phosphate hydrolysing 2 carboxy 2 oxoethyl forming, no gene assigned. PROTEIN_ASSOCIATION:6B07.fsa_assembly.RAST.CDS.2123
- H2O + 3 Deoxy D manno octulosonate8 phosphate => Phosphate + KDO in the cytosol_0. 3 Deoxy D manno octulosonate 8 phosphate 8 phosphohydrolase, no gene assigned. PROTEIN_ASSOCIATION:6B07.fsa_assembly.RAST.CDS.723
- CTP + KDO => PPi + H plus + CMP KDO in the cytosol_0. CTP 3 deoxy D manno octulosonate cytidylyltransferase, no gene assigned. PROTEIN_ASSOCIATION:(6B07.fsa_assembly.RAST.CDS.3925 or 6B07.fsa_assembly.RAST.CDS.3927)
- H plus + NADPH + Acetoacetyl CoA => NADP + S 3 Hydroxybutyryl CoA in the cytosol_0. S 3 Hydroxybutanoyl CoA NADP plus oxidoreductase, no gene assigned. PROTEIN_ASSOCIATION:(6B07.fsa_assembly.RAST.CDS.1811 or 6B07.fsa_assembly.RAST.CDS.1168)
- S 3 Hydroxybutyryl CoA => H2O + Crotonyl CoA in the cytosol_0. S 3 Hydroxybutanoyl CoA hydro lyase, no gene assigned. PROTEIN_ASSOCIATION:(6B07.fsa_assembly.RAST.CDS.972 or 6B07.fsa_assembly.RAST.CDS.2794)
- FADH2 + Crotonyl CoA => H plus + FAD + Butyryl CoA in the cytosol_0. Butanoyl CoA oxygen 2 oxidoreductase, no gene assigned. PROTEIN_ASSOCIATION:(6B07.fsa_assembly.RAST.CDS.3 or 6B07.fsa_assembly.RAST.CDS.3769)
- H plus + Oxalosuccinate => CO2 + 2 Oxoglutarate in the cytosol_0. oxalosuccinate carboxy lyase 2 oxoglutarate forming, no gene assigned. PROTEIN_ASSOCIATION:6B07.fsa_assembly.RAST.CDS.1222
- 2 Oxoglutarate + L histidinol phosphate <=> L Glutamate + imidazole acetol phosphate in the cytosol_0. 5 Amino 2 oxopentanoate 2 oxoglutarate aminotransferase, no gene assigned. PROTEIN_ASSOCIATION:6B07.fsa_assembly.RAST.CDS.797
- ATP + L Glutamate => ADP + L Glutamyl 5 phosphate in the cytosol_0. ATP L glutamate 5 phosphotransferase, no gene assigned. PROTEIN_ASSOCIATION:(6B07.fsa_assembly.RAST.CDS.3442 or 6B07.fsa_assembly.RAST.CDS.3557)
- H plus + NADPH + L Glutamyl 5 phosphate => NADP + Phosphate + L Glutamate5 semialdehyde in the cytosol_0. L glutamate 5 semialdehyde NADP plus 5 oxidoreductase phosphorylating, no gene assigned. PROTEIN_ASSOCIATION:(6B07.fsa_assembly.RAST.CDS.3443 or 6B07.fsa_assembly.RAST.CDS.3556)
- L Glutamate5 semialdehyde => H plus + H2O + 1 Pyrroline 5 carboxylate in the cytosol_0. R03314, no gene assigned. PROTEIN_ASSOCIATION:Unknown
- NAD + Dihydrolipolprotein <=> H plus + NADH + Lipoylprotein in the cytosol_0. dihydrolipoylprotein NAD plus oxidoreductase, no gene assigned. PROTEIN_ASSOCIATION:(6B07.fsa_assembly.RAST.CDS.3882 or 6B07.fsa_assembly.RAST.CDS.523)
- 5 H plus + 3 NADH + Nitrite => 3 NAD + 2 H2O + NH3 in the cytosol_0. NIRBD RXNc, no gene assigned. PROTEIN_ASSOCIATION:(6B07.fsa_assembly.RAST.CDS.3463 or (6B07.fsa_assembly.RAST.CDS.3052 and (6B07.fsa_assembly.RAST.CDS.3041 or 6B07.fsa_assembly.RAST.CDS.3042)))
- H plus + NADH + Menaquinone 8 => NAD + Menaquinol 8 in the cytosol_0. NADH dehydrogenase menaquinone 8 0 protons, no gene assigned. PROTEIN_ASSOCIATION:6B07.fsa_assembly.RAST.CDS.3874
- 2 Demethylmenaquinol 8 + S Adenosyl L methionine <=> H plus + S Adenosyl homocysteine + Menaquinol 8 in the cytosol_0. ADOMET DMK METHYLTRANSFER RXNc, no gene assigned. PROTEIN_ASSOCIATION:6B07.fsa_assembly.RAST.CDS.155
- S Adenosyl L methionine + UroporphyrinogenIII <=> H plus + S Adenosyl homocysteine + Precorrin 1 in the cytosol_0. S adenosyl L methionine uroporphyrinogen III C methyltransferase, no gene assigned. PROTEIN_ASSOCIATION:(6B07.fsa_assembly.RAST.CDS.3043 or 6B07.fsa_assembly.RAST.CDS.72)
- S Adenosyl L methionine + Precorrin 1 <=> S Adenosyl homocysteine + Precorrin 2 in the cytosol_0. S adenosyl L methionine precorrin 1 C methyltransferase, no gene assigned. PROTEIN_ASSOCIATION:(6B07.fsa_assembly.RAST.CDS.3043 or 6B07.fsa_assembly.RAST.CDS.72)
- H2O + S Adenosyl homocysteine <=> Adenosine + Homocysteine in the cytosol_0. S Adenosyl L homocysteine hydrolase, no gene assigned. PROTEIN_ASSOCIATION:6B07.fsa_assembly.RAST.CDS.3310
- L Serine + Homocysteine <=> H2O + Cystathionine in the cytosol_0. L Serine hydro lyase adding homocysteine, no gene assigned. PROTEIN_ASSOCIATION:(6B07.fsa_assembly.RAST.CDS.865 or 6B07.fsa_assembly.RAST.CDS.433)
- H2O + Cystathionine => L Cysteine + NH3 + 2 Oxobutyrate in the cytosol_0. L cystathionine cysteine lyase deaminating 2 oxobutanoate forming, no gene assigned. PROTEIN_ASSOCIATION:(6B07.fsa_assembly.RAST.CDS.3225 or 6B07.fsa_assembly.RAST.CDS.727)
- CTP + L Cysteine + 4 phosphopantothenate => PPi + 2 H plus + CMP + R 4 Phosphopantothenoyl L cysteine in the cytosol_0. 4 Phosphopantothenate L cysteine ligase, no gene assigned. PROTEIN_ASSOCIATION:6B07.fsa_assembly.RAST.CDS.1182
- NAD + Phosphate + Glyceraldehyde3 phosphate <=> H plus + NADH + 1 3 Bisphospho D glycerate in the cytosol_0. D glyceraldehyde 3 phosphate NAD plus oxidoreductase phosphorylating, no gene assigned. PROTEIN_ASSOCIATION:(6B07.fsa_assembly.RAST.CDS.1217 or 6B07.fsa_assembly.RAST.CDS.283 or 6B07.fsa_assembly.RAST.CDS.2106 or 6B07.fsa_assembly.RAST.CDS.3712)
- CoA + NAD + Acetaldehyde <=> H plus + Acetyl CoA + NADH in the cytosol_0. acetaldehyde NAD plus oxidoreductase CoA acetylating, no gene assigned. PROTEIN_ASSOCIATION:6B07.fsa_assembly.RAST.CDS.1575
- 2 Acetyl CoA => CoA + Acetoacetyl CoA in the cytosol_0. Acetyl CoA acetyl CoA C acetyltransferase, no gene assigned. PROTEIN_ASSOCIATION:6B07.fsa_assembly.RAST.CDS.1662
- NAD + S 3 Hydroxybutyryl CoA <=> H plus + NADH + Acetoacetyl CoA in the cytosol_0. S 3 Hydroxybutanoyl CoA NAD plus oxidoreductase, no gene assigned. PROTEIN_ASSOCIATION:(6B07.fsa_assembly.RAST.CDS.1312 or (6B07.fsa_assembly.RAST.CDS.972 or 6B07.fsa_assembly.RAST.CDS.2794))
- NAD + L Lactate <=> H plus + NADH + Pyruvate in the cytosol_0. S Lactate NAD plus oxidoreductase, no gene assigned. PROTEIN_ASSOCIATION:6B07.fsa_assembly.RAST.CDS.1627
- ATP + H2O + Pyruvate => 3 H plus + AMP + Phosphoenolpyruvate + Phosphate in the cytosol_0. ATP pyruvate water phosphotransferase, no gene assigned. PROTEIN_ASSOCIATION:6B07.fsa_assembly.RAST.CDS.2113
- Pyruvate + dGTP <=> H plus + Phosphoenolpyruvate + dGDP in the cytosol_0. dGTP pyruvate 2 O phosphotransferase, no gene assigned. PROTEIN_ASSOCIATION:(6B07.fsa_assembly.RAST.CDS.2504 or 6B07.fsa_assembly.RAST.CDS.3156)
- UDP N acetylglucosamine + Phosphoenolpyruvate => Phosphate + UDP N acetylglucosamine enolpyruvate in the cytosol_0. Phosphoenolpyruvate UDP N acetyl D glucosamine 1 carboxyvinyl transferase, no gene assigned. PROTEIN_ASSOCIATION:6B07.fsa_assembly.RAST.CDS.707
- NADP + UDP MurNAc <=> H plus + NADPH + UDP N acetylglucosamine enolpyruvate in the cytosol_0. UDP N acetylmuramate NADP plus oxidoreductase, no gene assigned. PROTEIN_ASSOCIATION:6B07.fsa_assembly.RAST.CDS.3718
- ATP + Riboflavin <=> H plus + ADP + FMN in the cytosol_0. ATP riboflavin 5 phosphotransferase, no gene assigned. PROTEIN_ASSOCIATION:6B07.fsa_assembly.RAST.CDS.2598
- ATP + FMN => PPi + FAD in the cytosol_0. ATP FMN adenylyltransferase, no gene assigned. PROTEIN_ASSOCIATION:6B07.fsa_assembly.RAST.CDS.2598
- NAD + S 3 Hydroxytetradecanoyl CoA <=> H plus + NADH + 3 Oxotetradecanoyl CoA in the cytosol_0. S 3 Hydroxytetradecanoyl CoA NAD plus oxidoreductase, no gene assigned. PROTEIN_ASSOCIATION:6B07.fsa_assembly.RAST.CDS.1312
- ATP + D Tagatose 6 phosphate <=> H plus + ADP + D Tagatose 1 6 biphosphate in the cytosol_0. ATP D tagatose 6 phosphate 1 phosphotransferase, no gene assigned. PROTEIN_ASSOCIATION:6B07.fsa_assembly.RAST.CDS.282
- H plus + H2CO3 <=> CO2 + H2O in the cytosol_0. carbonate hydro lyase carbon dioxide forming, no gene assigned. PROTEIN_ASSOCIATION:6B07.fsa_assembly.RAST.CDS.3173
- NAD + D Lactate <=> H plus + NADH + Pyruvate in the cytosol_0. Lactate NAD plus oxidoreductase, no gene assigned. PROTEIN_ASSOCIATION:6B07.fsa_assembly.RAST.CDS.877
- 2 Oxoglutarate + L Alanine <=> L Glutamate + Pyruvate in the cytosol_0. L Alanine 2 oxoglutarate aminotransferase, no gene assigned. PROTEIN_ASSOCIATION:6B07.fsa_assembly.RAST.CDS.3719
- Pyruvate + UTP => H plus + UDP + Phosphoenolpyruvate in the cytosol_0. UTP pyruvate 2 O phosphotransferase, no gene assigned. PROTEIN_ASSOCIATION:(6B07.fsa_assembly.RAST.CDS.2504 or 6B07.fsa_assembly.RAST.CDS.3156)
- Phosphoenolpyruvate + 3 phosphoshikimate <=> Phosphate + 5 O 1 Carboxyvinyl 3 phosphoshikimate in the cytosol_0. Phosphoenolpyruvate 3 phosphoshikimate 5 O 1 carboxyvinyl transferase, no gene assigned. PROTEIN_ASSOCIATION:6B07.fsa_assembly.RAST.CDS.93
- 5 O 1 Carboxyvinyl 3 phosphoshikimate => Phosphate + Chorismate in the cytosol_0. 5 O 1 Carboxyvinyl 3 phosphoshikimate phosphate lyase chorismate forming, no gene assigned. PROTEIN_ASSOCIATION:6B07.fsa_assembly.RAST.CDS.1109
- L Glutamine + Chorismate => H plus + L Glutamate + Pyruvate + Anthranilate in the cytosol_0. Chorismate pyruvate lyase amino accepting, no gene assigned. PROTEIN_ASSOCIATION:(6B07.fsa_assembly.RAST.CDS.3758 and 6B07.fsa_assembly.RAST.CDS.3759)
- Pyruvate + L Aspartate4 semialdehyde => H plus + 2 H2O + Dihydrodipicolinate in the cytosol_0. L Aspartate 4 semialdehyde hydro lyase adding pyruvate and cyclizing, no gene assigned. PROTEIN_ASSOCIATION:6B07.fsa_assembly.RAST.CDS.1185
- H plus + NADH + Butanal => NAD + n Butanol in the cytosol_0. R03544, no gene assigned. PROTEIN_ASSOCIATION:6B07.fsa_assembly.RAST.CDS.986
- H plus + FAD + Glycerol 3 phosphate <=> FADH2 + Glycerone phosphate in the cytosol_0. sn Glycerol 3 phosphate acceptor 2 oxidoreductase, no gene assigned. PROTEIN_ASSOCIATION:6B07.fsa_assembly.RAST.CDS.3205
- Glyceraldehyde3 phosphate <=> Glycerone phosphate in the cytosol_0. D glyceraldehyde 3 phosphate aldose ketose isomerase, no gene assigned. PROTEIN_ASSOCIATION:6B07.fsa_assembly.RAST.CDS.2033
- Sedoheptulose 1 7 bisphosphate <=> Glycerone phosphate + D Erythrose4 phosphate in the cytosol_0. Sedoheptulose 1 7 bisphosphate D glyceraldehyde 3 phosphate lyase, no gene assigned. PROTEIN_ASSOCIATION:6B07.fsa_assembly.RAST.CDS.151
- D fructose 1 6 bisphosphate <=> Glycerone phosphate + Glyceraldehyde3 phosphate in the cytosol_0. D fructose 1 6 bisphosphate D glyceraldehyde 3 phosphate lyase glycerone phosphate forming, no gene assigned. PROTEIN_ASSOCIATION:6B07.fsa_assembly.RAST.CDS.151
- D fructose 1 phosphate <=> Glycerone phosphate + D Glyceraldehyde in the cytosol_0. D Fructose 1 phosphate D glyceraldehyde 3 phosphate lyase, no gene assigned. PROTEIN_ASSOCIATION:6B07.fsa_assembly.RAST.CDS.151
- NADP + Glycerol 3 phosphate <=> H plus + NADPH + Glycerone phosphate in the cytosol_0. sn Glycerol 3 phosphate NADP plus 2 oxidoreductase, no gene assigned. PROTEIN_ASSOCIATION:6B07.fsa_assembly.RAST.CDS.3206
- NAD + Ethanol <=> H plus + NADH + Acetaldehyde in the cytosol_0. ethanol NAD plus oxidoreductase, no gene assigned. PROTEIN_ASSOCIATION:6B07.fsa_assembly.RAST.CDS.1575
- H plus + NADH + Ubiquinone 8 => NAD + Ubiquinol 8 in the cytosol_0. dihydronicotinamide adenine dinucleotide coenzyme Q reductase, no gene assigned. PROTEIN_ASSOCIATION:(6B07.fsa_assembly.RAST.CDS.3874 or 6B07.fsa_assembly.RAST.CDS.961)
- ATP + ribose 5 phosphate <=> H plus + PRPP + AMP in the cytosol_0. ATP D ribose 5 phosphate diphosphotransferase, no gene assigned. PROTEIN_ASSOCIATION:(6B07.fsa_assembly.RAST.CDS.1040 or 6B07.fsa_assembly.RAST.CDS.2593)
- NADP + Isocitrate <=> H plus + NADPH + Oxalosuccinate in the cytosol_0. Isocitrate NADP plus oxidoreductase, no gene assigned. PROTEIN_ASSOCIATION:6B07.fsa_assembly.RAST.CDS.1222
- NAD + S Hydroxyhexanoyl CoA <=> H plus + NADH + 3 Oxohexanoyl CoA in the cytosol_0. S hydroxyhexanoyl CoA NAD plus oxidoreductase, no gene assigned. PROTEIN_ASSOCIATION:6B07.fsa_assembly.RAST.CDS.1312
- 5 H plus + Nitrite + 3 NADPH => 3 NADP + 2 H2O + NH3 in the cytosol_0. Nitrite reductase NADPH, no gene assigned. PROTEIN_ASSOCIATION:((6B07.fsa_assembly.RAST.CDS.3041 or 6B07.fsa_assembly.RAST.CDS.3042) or 6B07.fsa_assembly.RAST.CDS.3463)
- ATP + NAD <=> H plus + ADP + NADP in the cytosol_0. ATP NAD plus 2 phosphotransferase, no gene assigned. PROTEIN_ASSOCIATION:6B07.fsa_assembly.RAST.CDS.2317
- NAD + Dihydrolipoamide <=> H plus + Lipoamide + NADH in the cytosol_0. Dihydrolipoamide NAD plus oxidoreductase, no gene assigned. PROTEIN_ASSOCIATION:(6B07.fsa_assembly.RAST.CDS.3882 or 6B07.fsa_assembly.RAST.CDS.523)
- NAD + Glycerol <=> H plus + NADH + D Glyceraldehyde in the cytosol_0. Glycerol NAD plus oxidoreductase, no gene assigned. PROTEIN_ASSOCIATION:6B07.fsa_assembly.RAST.CDS.1575
- NADP + Protein dithiol <=> H plus + NADPH + Protein disulfide in the cytosol_0. protein dithiol NADP plus oxidoreductase, no gene assigned. PROTEIN_ASSOCIATION:6B07.fsa_assembly.RAST.CDS.527
- Fe2 plus + Protoporphyrin <=> 2 H plus + Heme in the cytosol_0. protoheme ferro lyase protoporphyrin forming, no gene assigned. PROTEIN_ASSOCIATION:6B07.fsa_assembly.RAST.CDS.2813
- H2O + Farnesyldiphosphate + Heme => PPi + H plus + hemeO in the cytosol_0. protoheme IX farnesyltransferase, no gene assigned. PROTEIN_ASSOCIATION:6B07.fsa_assembly.RAST.CDS.2365
- H plus + ATP + CMP <=> ADP + CDP in the cytosol_0. ATP CMP phosphotransferase, no gene assigned. PROTEIN_ASSOCIATION:6B07.fsa_assembly.RAST.CDS.3894
- CDP + trdrd => dCDP + H2O + trdox in the cytosol_0. 2 Deoxycytidine diphosphate oxidized thioredoxin 2 oxidoreductase, no gene assigned. PROTEIN_ASSOCIATION:((6B07.fsa_assembly.RAST.CDS.2776 or 6B07.fsa_assembly.RAST.CDS.1556) or (6B07.fsa_assembly.RAST.CDS.1555 or 6B07.fsa_assembly.RAST.CDS.2775))
- ATP + dCDP <=> ADP + dCTP in the cytosol_0. ATP dCDP phosphotransferase, no gene assigned. PROTEIN_ASSOCIATION:6B07.fsa_assembly.RAST.CDS.233
- dCTP + Cytidine <=> H plus + CMP + dCDP in the cytosol_0. dCTP cytidine 5 phosphotransferase, no gene assigned. PROTEIN_ASSOCIATION:6B07.fsa_assembly.RAST.CDS.252
- H plus + NADH + 7 methyl trans oct 2 enoyl ACP => NAD + 7 methyl octanoyl ACP in the cytosol_0. 7 methyl trans oct 2 enoyl ACP NAD plus oxidoreductase A specific, no gene assigned. PROTEIN_ASSOCIATION:6B07.fsa_assembly.RAST.CDS.1179
- NAD + S 3 Hydroxyhexadecanoyl CoA <=> H plus + NADH + 3 Oxopalmitoyl CoA in the cytosol_0. S 3 Hydroxyhexadecanoyl CoA NAD plus oxidoreductase, no gene assigned. PROTEIN_ASSOCIATION:6B07.fsa_assembly.RAST.CDS.1312
- H plus + ATP + dCMP <=> ADP + dCDP in the cytosol_0. ATP dCMP phosphotransferase, no gene assigned. PROTEIN_ASSOCIATION:6B07.fsa_assembly.RAST.CDS.3894
- dCTP + Uridine <=> H plus + dCDP + UMP in the cytosol_0. dCTP uridine 5 phosphotransferase, no gene assigned. PROTEIN_ASSOCIATION:6B07.fsa_assembly.RAST.CDS.252
- 2 NAD + H2O + UDP glucose <=> 3 H plus + 2 NADH + UDPglucuronate in the cytosol_0. UDP glucose NAD plus 6 oxidoreductase, no gene assigned. PROTEIN_ASSOCIATION:6B07.fsa_assembly.RAST.CDS.315
- NADP + H2O + Saccharopine <=> H plus + NADPH + L Glutamate + 2 Aminoadipate 6 semialdehyde in the cytosol_0. N6 L 1 3 Dicarboxypropyl L lysine NADP plus oxidoreductase, no gene assigned. PROTEIN_ASSOCIATION:6B07.fsa_assembly.RAST.CDS.3350
- ATP + L Glutamate + 10 Formyltetrahydrofolate => H plus + ADP + Phosphate + 10 Formyl THF L glutamate in the cytosol_0. 10 Formyltetrahydrofolate L glutamate ligase ADP forming, no gene assigned. PROTEIN_ASSOCIATION:(6B07.fsa_assembly.RAST.CDS.8 and 6B07.fsa_assembly.RAST.CDS.8)
- 4 H plus + UroporphyrinogenI => 4 CO2 + CoproporphyrinogenI in the cytosol_0. Uroporphyrinogen I carboxy lyase, no gene assigned. PROTEIN_ASSOCIATION:6B07.fsa_assembly.RAST.CDS.2819
- PPi + H plus + AICAR <=> PRPP + 5 Amino 4 imidazolecarboxyamide in the cytosol_0. 1 5 Phosphoribosyl 5 amino 4 imidazolecarboxamide pyrophosphate phosphoribosyltransferase, no gene assigned. PROTEIN_ASSOCIATION:6B07.fsa_assembly.RAST.CDS.1929
- PRPP + HYXN => PPi + H plus + IMP in the cytosol_0. IMP diphosphate phospho D ribosyltransferase, no gene assigned. PROTEIN_ASSOCIATION:6B07.fsa_assembly.RAST.CDS.2298
- H plus + Myristoyl ACP + 1 tetradecanoyl sn glycerol 3 phosphate => ACP + 1 2 ditetradecanoyl sn glycerol 3 phosphate in the cytosol_0. 1 tetradecanoyl sn glycerol 3 phosphate O acyltransferase n C14 0, no gene assigned. PROTEIN_ASSOCIATION:(6B07.fsa_assembly.RAST.CDS.2789 or 6B07.fsa_assembly.RAST.CDS.2886)
- CoA + Myristoyl ACP <=> Myristoyl CoA + ACP in the cytosol_0. Acyl carrier protein acetyltransferase, no gene assigned. PROTEIN_ASSOCIATION:6B07.fsa_assembly.RAST.CDS.2339
- Acetyl CoA + Myristoyl CoA <=> CoA + 3 Oxopalmitoyl CoA in the cytosol_0. myristoyl CoA acetylCoA C myristoyltransferase, no gene assigned. PROTEIN_ASSOCIATION:6B07.fsa_assembly.RAST.CDS.1313
- H plus + FAD + Myristoyl CoA <=> FADH2 + 2E Tetradecenoyl CoA in the cytosol_0. Tetradecanoyl CoA acceptor 2 3 oxidoreductase, no gene assigned. PROTEIN_ASSOCIATION:6B07.fsa_assembly.RAST.CDS.3769
- S 3 Hydroxytetradecanoyl CoA <=> H2O + 2E Tetradecenoyl CoA in the cytosol_0. S 3 Hydroxytetradecanoyl CoA hydro lyase, no gene assigned. PROTEIN_ASSOCIATION:(6B07.fsa_assembly.RAST.CDS.2794 or 6B07.fsa_assembly.RAST.CDS.972)
- H plus + CoA + Octodecanoyl ACP <=> ACP + strcoa in the cytosol_0. stearyl ACP acyl carrier protein transferase, no gene assigned. PROTEIN_ASSOCIATION:6B07.fsa_assembly.RAST.CDS.2339
- ATP + ACP + hexadecenoate => PPi + 2 H plus + AMP + Hexadecenoyl ACP in the cytosol_0. acyl acyl carrier protein synthetase n C16 1, no gene assigned. PROTEIN_ASSOCIATION:(6B07.fsa_assembly.RAST.CDS.1085 or 6B07.fsa_assembly.RAST.CDS.3152)
- H plus + NADH + 15 methyl trans hexa dec 2 enoyl ACP => NAD + 15 methyl hexa decanoyl ACP in the cytosol_0. 15 methyl trans hexa dec 2 enoyl ACP NAD plus oxidoreductase A specific, no gene assigned. PROTEIN_ASSOCIATION:6B07.fsa_assembly.RAST.CDS.1179
- H plus + H2O + 2 Phenylacetamide <=> NH3 + PACT in the cytosol_0. 2 phenylacetamide amidohydrolase, no gene assigned. PROTEIN_ASSOCIATION:6B07.fsa_assembly.RAST.CDS.3250
- H plus + Orotidylic acid => CO2 + UMP in the cytosol_0. orotidine 5 phosphate carboxy lyase UMP forming, no gene assigned. PROTEIN_ASSOCIATION:6B07.fsa_assembly.RAST.CDS.1918
- dATP + Uridine <=> H plus + UMP + dADP in the cytosol_0. dATP uridine 5 phosphotransferase, no gene assigned. PROTEIN_ASSOCIATION:6B07.fsa_assembly.RAST.CDS.252
- NADP + 5 Methyltetrahydrofolate <=> H plus + NADPH + 5 10 Methylenetetrahydrofolate in the cytosol_0. 5 methyltetrahydrofolate NADP plus oxidoreductase, no gene assigned. PROTEIN_ASSOCIATION:6B07.fsa_assembly.RAST.CDS.77
- HYXN + NAD + H2O <=> H plus + NADH + XAN in the cytosol_0. hypoxanthine NAD plus oxidoreductase, no gene assigned. PROTEIN_ASSOCIATION:6B07.fsa_assembly.RAST.CDS.658
- H plus + NADH + 6 methyl trans oct 2 enoyl ACP => NAD + 6 methyl octanoyl ACP in the cytosol_0. 6 methyl trans oct 2 enoyl ACP NAD plus oxidoreductase A specific, no gene assigned. PROTEIN_ASSOCIATION:6B07.fsa_assembly.RAST.CDS.1179
- H plus + FAD + Octanoyl CoA <=> FADH2 + 2E Octenoyl CoA in the cytosol_0. Octanoyl CoA oxygen 2 oxidoreductase, no gene assigned. PROTEIN_ASSOCIATION:(6B07.fsa_assembly.RAST.CDS.3 or 6B07.fsa_assembly.RAST.CDS.3769)
- S Hydroxyoctanoyl CoA <=> H2O + 2E Octenoyl CoA in the cytosol_0. S Hydroxyoctanoyl CoA hydro lyase, no gene assigned. PROTEIN_ASSOCIATION:(6B07.fsa_assembly.RAST.CDS.2794 or 6B07.fsa_assembly.RAST.CDS.972)
- H plus + Carbamoylphosphate + N2 Succinyl L ornithine => Phosphate + N Succinyl L citrulline in the cytosol_0. carbamoyl phosphate N2 succinyl L ornithine carbamoyltransferase, no gene assigned. PROTEIN_ASSOCIATION:6B07.fsa_assembly.RAST.CDS.3441
- H plus + Malonyl acyl carrierprotein + Hexanoyl ACP => CO2 + ACP + 3 oxooctanoyl acp in the cytosol_0. hexanoyl acyl carrier protein malonyl acyl carrier protein C acyltransferase decarboxylating, no gene assigned. PROTEIN_ASSOCIATION:(6B07.fsa_assembly.RAST.CDS.1086 or (6B07.fsa_assembly.RAST.CDS.3153 or 6B07.fsa_assembly.RAST.CDS.3284))
- NADP + R 3 Hydroxyoctanoyl acyl carrier protein <=> H plus + NADPH + 3 oxooctanoyl acp in the cytosol_0. 3R 3 Hydroxyoctanoyl acyl carrier protein NADP plus oxidoreductase, no gene assigned. PROTEIN_ASSOCIATION:6B07.fsa_assembly.RAST.CDS.791
- 2 H plus + phosphatidylserine ditetradecanoyl => CO2 + phosphatidylethanolamine ditetradecanoyl in the cytosol_0. Phosphatidylserine decarboxylase n C14 0, no gene assigned. PROTEIN_ASSOCIATION:6B07.fsa_assembly.RAST.CDS.3728
- 2 H plus + Carbamate => CO2 + NH3 in the cytosol_0. carbamate hydro lyase, no gene assigned. PROTEIN_ASSOCIATION:Unknown
- NAD + 2 Deoxy D gluconate <=> H plus + NADH + 3 Dehydro 2 deoxy D gluconate in the cytosol_0. R04049, no gene assigned. PROTEIN_ASSOCIATION:(6B07.fsa_assembly.RAST.CDS.1563 or 6B07.fsa_assembly.RAST.CDS.1629)
- H plus + NADH + 12 methyl trans tetra dec 2 enoyl ACP => NAD + 12 methyl tetra decanoyl ACP in the cytosol_0. 12 methyl trans tetra dec 2 enoyl ACP NAD plus oxidoreductase A specific, no gene assigned. PROTEIN_ASSOCIATION:6B07.fsa_assembly.RAST.CDS.1179
- H plus + NADH + 2 Demethylmenaquinone 8 => NAD + 2 Demethylmenaquinol 8 in the cytosol_0. quinone reductase, no gene assigned. PROTEIN_ASSOCIATION:6B07.fsa_assembly.RAST.CDS.3874
- Fumarate + 2 Demethylmenaquinol 8 => Succinate + 2 Demethylmenaquinone 8 in the cytosol_0. fumarate reductase, no gene assigned. PROTEIN_ASSOCIATION:Unknown